Galactose metabolism in Escherichia coli P0302293 7
Subsystem of AGORA2 Escherichia coli P0302293 7, a genome-scale metabolic model of Escherichia coli P0302293 7, version 2.01. It holds 11 reactions and 11 genes.

- D-Galactonate => 2-Dehydro-3-deoxy-D-galactonate + Water in the cytosol. galactonate dehydratase (EC 4.2.1.6), encoded by ECP03022937_RS20660.
- 2-Dehydro-3-deoxy-D-galactonate + ATP => 2-Dehydro-3-deoxy-D-galactonate 6-phosphate + ADP + proton in the cytosol. 2-dehydro-3-deoxygalactonokinase (EC 2.7.1.58), encoded by ECP03022937_RS20670.
- 2-Dehydro-3-deoxy-D-galactonate 6-phosphate <=> Glyceraldehyde 3-phosphate + Pyruvate in the cytosol. 2-dehydro-3-deoxy-6-phosphogalactonate aldolase (EC 4.1.2.21), encoded by ECP03022937_RS20665.
- D-Tagatose 1,6-biphosphate <=> Dihydroxyacetone phosphate + Glyceraldehyde 3-phosphate in the cytosol. Tagatose-bisphosphate aldolase (EC 4.1.2.40), encoded by ECP03022937_RS17890.
- Galactitol 1-phosphate + Nicotinamide adenine dinucleotide <=> proton + Nicotinamide adenine dinucleotide - reduced + D-Tagatose 6-phosphate in the cytosol. Galactitol-1-phosphate dehydrogenase (EC 1.1.1.251), encoded by ECP03022937_RS12000.
- Water + Lactose => D-Galactose + D-glucose in the cytosol. b-galactosidase (EC 3.2.1.23), encoded by ECP03022937_RS01785.
- ATP + D-Galactose => ADP + D-galactopyranose 1-phosphate + proton in the cytosol. Galactokinase (EC 2.7.1.6), encoded by ECP03022937_RS03825.
- D-galactopyranose 1-phosphate + proton + UTP <=> Diphosphate + UDP-D-galactose(2-) in the cytosol. Galactose-1-Phosphate Uridylyltransferase (EC 2.7.7.10, 2.7.7.64), encoded by ECP03022937_RS03830.
- UDPglucose <=> UDP-D-galactose(2-) in the cytosol. UDPglucose 4-Epimerase (EC 5.1.3.2), encoded by ECP03022937_RS03835.
- D-galactopyranose 1-phosphate + UDPglucose <=> D-Glucose 1-phosphate + UDP-D-galactose(2-) in the cytosol. UDPglucose-Hexose-1-Phosphate Uridylyltransferase (EC 2.7.7.12), no gene assigned.
- D-Glucose 1-phosphate + proton + UTP <=> Diphosphate + UDPglucose in the cytosol. UTP-Glucose-1-Phosphate Uridylyltransferase (EC 2.7.7.9), encoded by ECP03022937_RS07425 or ECP03022937_RS11765.